Limosilactobacillus_vaginalis_MAG_01__testmultiplegenomes.RAST.fbamodel (TheMEMOLab/SalmonMicrobialGenomeAtlas_SMGA): Vitamin B6 metabolism
Organism: Limosilactobacillus vaginalis
3 reactions and 2 genes.
The model file names no subsystems; reactions are grouped by the subsystem or pathway that their identifiers have in BiGG, VMH, KEGG or MetaCyc, so a group may be only a fragment of its pathway.

reaction | equation | compartment | EC | gene rule | PMID
O-Phospho-4-hydroxy-L-threonine phospho-lyase (adding water) | H2O + 4-(Phosphonooxy)-threonine → Phosphate + 4-Hydroxy-L-threonine | cytosol_0 | 4.2.3.1 | Limosilactobacillus_vaginalis_MAG_01__testmultiplegenomes.RAST.CDS.866 | -
pyridoxal-5'-phosphate phosphohydrolase | H2O + Pyridoxal phosphate → Phosphate + Pyridoxal | cytosol_0 | 3.1.3.74 | Limosilactobacillus_vaginalis_MAG_01__testmultiplegenomes.RAST.CDS.510 | -
ATP:pyridoxal 5'-phosphotransferase | Pyridoxal + ATP → Pyridoxal phosphate + H+ + ADP | cytosol_0 | 2.7.1.35 | unknown gene | -